# Cardiolipin Biosynthesis CL(16:1(9Z)/22:5(7Z,10Z,13Z,16Z,19Z)/20:4(5Z,8Z,11Z,14Z)/20:4(5Z,8Z,11Z,14Z)) (SMP0027869, PW028746)

Organism: Homo sapiens
Category: Metabolic

## Summary
Cardiolipin (CL) is an important component of the inner mitochondrial membrane where it constitutes about 20% of the total lipid composition. It is essential for the optimal function of numerous enzymes that are involved in mitochondrial energy metabolism. (Wikipedia) Cardiolipin biosynthesis occurs mainly in the mitochondria, but there also exists an alternative synthesis route for CDP-diacylglycerol that takes place in the endoplasmic reticulum. This second route may supplement this pathway. All membrane-localized enzymes are coloured dark green in the image. First, dihydroxyacetone phosphate (or glycerone phosphate) from glycolysis is used by the cytosolic enzyme glycerol-3-phosphate dehydrogenase [NAD(+)] to synthesize sn-glycerol 3-phosphate. Second, the mitochondrial outer membrane enzyme glycerol-3-phosphate acyltransferase esterifies an acyl-group to the sn-1 position of sn-glycerol 3-phosphate to form 1-acyl-sn-glycerol 3-phosphate (lysophosphatidic acid or LPA). Third, the enzyme 1-acyl-sn-glycerol-3-phosphate acyltransferase converts LPA into phosphatidic acid (PA or 1,2-diacyl-sn-glycerol 3-phosphate) by esterifying an acyl-group to the sn-2 position of the glycerol backbone. PA is then transferred to the inner mitochondrial membrane to continue cardiolipin synthesis. Fourth, magnesium-dependent phosphatidate cytidylyltransferase catalyzes the conversion of PA into CDP-diacylglycerol. Fifth, CDP-diacylglycerol--glycerol-3-phosphate 3-phosphatidyltransferase synthesizes phosphatidylglycerophosphate (PGP). Sixth, phosphatidylglycerophosphatase and protein-tyrosine phosphatase dephosphorylates PGP to form phosphatidylglycerol (PG). Last, cardiolipin synthase catalyzes the synthesis of cardiolipin by transferring a phosphatidyl group from a second CDP-diacylglycerol to PG. It requires a divalent metal cation cofactor.

## Steps
1. NADH + Dihydroxyacetone phosphate + Hydrogen Ion => NAD + Glycerol 3-phosphate; enzyme: Glycerol-3-phosphate dehydrogenase [NAD(+)], cytoplasmic (GPD1)
2. Palmitoleyl-CoA + Glycerol 3-phosphate => Coenzyme A + LPA(16:1(9Z)/0:0); enzyme: Glycerol-3-phosphate acyltransferase 1, mitochondrial (GPAM)
3. Clupanodonoyl-CoA + LPA(16:1(9Z)/0:0) => Coenzyme A + PA(16:1(9Z)/22:5(7Z,10Z,13Z,16Z,19Z)); enzyme: 1-acyl-sn-glycerol-3-phosphate acyltransferase epsilon (AGPAT5)
4. PA(16:1(9Z)/22:5(7Z,10Z,13Z,16Z,19Z)) + Cytidine triphosphate => Pyrophosphate + CDP-DG(16:1(9Z)/22:5(7Z,10Z,13Z,16Z,19Z)); enzyme: Phosphatidate cytidylyltransferase 2 (CDS2); EC 2.7.7.41
5. Glycerol 3-phosphate + CDP-DG(16:1(9Z)/22:5(7Z,10Z,13Z,16Z,19Z)) => Cytidine monophosphate + PGP(16:1(9Z)/22:5(7Z,10Z,13Z,16Z,19Z)); enzyme: CDP-diacylglycerol--glycerol-3-phosphate 3-phosphatidyltransferase, mitochondrial (PGS1); EC 2.7.8.5
6. PGP(16:1(9Z)/22:5(7Z,10Z,13Z,16Z,19Z)) + Water => PG(16:1(9Z)/22:5(7Z,10Z,13Z,16Z,19Z)) + Phosphate; enzyme: Phosphatidylglycerophosphatase and protein-tyrosine phosphatase 1 (PTPMT1)
7. CDP-DG(20:4(5Z,8Z,11Z,14Z)/20:4(5Z,8Z,11Z,14Z)) + PG(16:1(9Z)/22:5(7Z,10Z,13Z,16Z,19Z)) => Cytidine monophosphate + CL(16:1(9Z)/22:5(7Z,10Z,13Z,16Z,19Z)/20:4(5Z,8Z,11Z,14Z)/20:4(5Z,8Z,11Z,14Z)); enzyme: Cardiolipin synthase (CRLS1)

## Linked pathways
Glycolysis via Dihydroxyacetone phosphate

## Proteins
Phosphatidate cytidylyltransferase 2 (CDS2, O95674); Cardiolipin synthase (CRLS1, Q9UJA2); CDP-diacylglycerol--glycerol-3-phosphate 3-phosphatidyltransferase, mitochondrial (PGS1, Q32NB8); Glycerol-3-phosphate acyltransferase 1, mitochondrial (GPAM, Q9HCL2); Glycerol-3-phosphate dehydrogenase [NAD(+)], cytoplasmic (GPD1, P21695); Phosphatidylglycerophosphatase and protein-tyrosine phosphatase 1 (PTPMT1, Q8WUK0); 1-acyl-sn-glycerol-3-phosphate acyltransferase epsilon (AGPAT5, Q9NUQ2)

## Metabolites
CDP-DG(16:1(9Z)/22:5(7Z,10Z,13Z,16Z,19Z)); CDP-DG(20:4(5Z,8Z,11Z,14Z)/20:4(5Z,8Z,11Z,14Z)); CL(16:1(9Z)/22:5(7Z,10Z,13Z,16Z,19Z)/20:4(5Z,8Z,11Z,14Z)/20:4(5Z,8Z,11Z,14Z)); Clupanodonoyl-CoA; Coenzyme A; Cytidine monophosphate; Cytidine triphosphate; Dihydroxyacetone phosphate; Glycerol 3-phosphate; Hydrogen Ion; LPA(16:1(9Z)/0:0); NAD; NADH; PA(16:1(9Z)/22:5(7Z,10Z,13Z,16Z,19Z)); PG(16:1(9Z)/22:5(7Z,10Z,13Z,16Z,19Z)); PGP(16:1(9Z)/22:5(7Z,10Z,13Z,16Z,19Z)); Palmitoleyl-CoA; Phosphate; Pyrophosphate; Water

## References
PMID 16678169, PMID 21173190, PMID 22409430, PMID 18238778, PMID 16460752, PMID 24549054, PMID 7772607, PMID 14702039, PMID 17974005